Gut microbiome atlas model msp_0076: D-Glutamine and D-glutamate metabolism
Organism: Blautia wexlerae (metagenomic species pangenome msp_0076)
3 reactions.
The model file names no subsystems; reactions are grouped by the subsystem or pathway that their identifiers have in BiGG, VMH, KEGG or MetaCyc, so a group may be only a fragment of its pathway.

1. L-Glutamate racemase (rxn00193), EC 5.1.1.3
   L-Glutamate ⇌ D-Glutamate  (cytosol)

2. UDP-N-acetylmuramoyl-L-alanine:D-glutamate ligase(ADP-forming) (rxn02008), EC 6.3.2.9
   ATP + D-Glutamate + UDP-N-acetylmuramoyl-L-alanine → ADP + Phosphate + H+ + UDP-N-acetylmuramoyl-L-alanyl-D-glutamate  (cytosol)

3. UDP-N-acetylmuramate:L-alanine ligase (ADP-forming) (rxn02286), EC 6.3.2.8
   ATP + L-Alanine + UDP-MurNAc → ADP + Phosphate + H+ + UDP-N-acetylmuramoyl-L-alanine  (cytosol)